Alcanivorax-pacificus (paromita98/RECONSTRUCTION-OF-GENOME-SCALE-METABOLIC-MODEL): poly(ribitol phosphate) wall teichoic acid biosynthesis I (B. subtilis)
Organism: Isoalcanivorax pacificus
4 reactions and 3 genes.

1. ATP phosphohydrolase (protein-secreting), EC 7.1.2.2, 3.6.3.14
   H2O + ATP → Phosphate + H+ + ADP  (cytosol)
   Genes: NZ_CP004387_1_4090382_4088841 or NZ_CP004387_1_3966309_3965548

2. UDP-N-acetyl-D-glucosamine 2-epimerase, EC 5.1.3.14
   H2O + UDP-N-acetylglucosamine → UDP + N-Acetyl-D-mannosamine  (cytosol)
   Genes: NZ_CP004387_1_2355329_2354223

3. UDP-N-acetyl-D-glucosamine 2-epimerase, EC 5.1.3.14
   UDP-N-acetylglucosamine ⇌ UDP-N-acetyl-D-mannosamine  (cytosol)
   Genes: NZ_CP004387_1_2355329_2354223

4. N-acetyl-D-mannosamine N-acetylmannosaminohydrolase, EC 5.1.3.14
   H2O + UDP-N-acetyl-D-mannosamine → UDP + N-Acetyl-D-mannosamine  (cytosol)
   Genes: NZ_CP004387_1_2355329_2354223

Genes: NZ_CP004387_1_4090382_4088841, NZ_CP004387_1_3966309_3965548, NZ_CP004387_1_2355329_2354223